One subsystem of Lactobacillus_SEED_model (itsamit/Type-2-diabetes), a genome-scale metabolic model of an organism or community that the file does not name: 10 reactions and 6 genes.
The model file names no subsystems; reactions are grouped by the subsystem or pathway that their identifiers have in BiGG, VMH, KEGG or MetaCyc, so a group may be only a fragment of its pathway.

1. 5,10-methylenetetrahydrofolate:NADP+ oxidoreductase, EC 1.5.1.5
   NADP + 5-10-Methylenetetrahydrofolate <=> NADPH + 5-10-Methenyltetrahydrofolate  (cytosol_0)
   Genes: fig|6666666.649842.peg.1534 and fig|6666666.649842.peg.1534

2. 5,10-Methenyltetrahydrofolate 5-hydrolase(decyclizing), EC 3.5.4.9
   H2O + 5-10-Methenyltetrahydrofolate <=> H+ + 10-Formyltetrahydrofolate  (cytosol_0)
   Genes: fig|6666666.649842.peg.541 or (fig|6666666.649842.peg.1534 and fig|6666666.649842.peg.1534)

3. Formate:tetrahydrofolate ligase (ADP-forming), EC 6.3.4.3
   ATP + Formate + Tetrahydrofolate <=> ADP + Phosphate + 10-Formyltetrahydrofolate  (cytosol_0)
   Genes: fig|6666666.649842.peg.541

4. rxn03005, EC 2.1.2.2
   2 H+ + Tetrahydrofolate + N-Formyl-GAR <=> H2O + 5-10-Methenyltetrahydrofolate + GAR  (cytosol_0)
   Genes: fig|6666666.649842.peg.428

5. S Aminomethyldihydrolipoylprotein 6S tetrahydrofolate aminomethyltransferase ammonia forming, EC 2.1.2.10
   H2O + 5-10-Methenyltetrahydrofolate <=> H+ + 5-Formyltetrahydrofolate  (cytosol_0)
   Genes: fig|6666666.649842.peg.428

6. 5-Formyltetrahydrofolate:L-glutamate N-formiminotransferase, EC 2.1.2.5
   L-Glutamate + 5-Formyltetrahydrofolate <=> H+ + Tetrahydrofolate + N-Formyl-L-glutamate  (cytosol_0)
   Genes: fig|6666666.649842.peg.1415

7. 5,6,7,8-Tetrahydrofolate:NADP+ oxidoreductase, EC 1.5.1.3
   NADP + Tetrahydrofolate <=> NADPH + H+ + Dihydrofolate  (cytosol_0)
   Genes: fig|6666666.649842.peg.602

8. Dihydrofolate:NADP+ oxidoreductase, EC 1.5.1.3
   NADP + Dihydrofolate <=> NADPH + H+ + Folate  (cytosol_0)
   Genes: fig|6666666.649842.peg.602

9. 5-Formyltetrahydrofolate cyclo-ligase (ADP-forming), EC 6.3.3.2
   ATP + 5-Formyltetrahydrofolate => ADP + Phosphate + 5-10-Methenyltetrahydrofolate  (cytosol_0)
   Genes: fig|6666666.649842.peg.1384

10. 5-methyltetrahydrofolate:NADP+ oxidoreductase, EC 1.5.1.20
   H+ + 5-10-Methylenetetrahydrofolate + NADPH => NADP + 5-Methyltetrahydrofolate  (cytosol_0)
   Genes: unknown gene

Subsystem: One carbon pool by folate